# Cardiolipin Biosynthesis CL(a-15:0/16:0/i-16:0/i-19:0) (SMP0685589)

Organism: Rattus norvegicus
Category: Metabolite Pathway / Metabolic
Propagated by homology from SMP0235052

## Description
Cardiolipin (CL) is an important component of the inner mitochondrial membrane where it constitutes about 20% of the total lipid composition. It is essential for the optimal function of numerous enzymes that are involved in mitochondrial energy metabolism (Wikipedia). Cardiolipin biosynthesis occurs mainly in the mitochondria, but there also exists an alternative synthesis route for CDP-diacylglycerol that takes place in the endoplasmic reticulum. This second route may supplement this pathway. All membrane-localized enzymes are coloured dark green in the image. First, dihydroxyacetone phosphate (or glycerone phosphate) from glycolysis is used by the cytosolic enzyme glycerol-3-phosphate dehydrogenase [NAD(+)] to synthesize sn-glycerol 3-phosphate. Second, the mitochondrial outer membrane enzyme glycerol-3-phosphate acyltransferase esterifies an acyl-group to the sn-1 position of sn-glycerol 3-phosphate to form 1-acyl-sn-glycerol 3-phosphate (lysophosphatidic acid or LPA). Third, the enzyme 1-acyl-sn-glycerol-3-phosphate acyltransferase converts LPA into phosphatidic acid (PA or 1,2-diacyl-sn-glycerol 3-phosphate) by esterifying an acyl-group to the sn-2 position of the glycerol backbone. PA is then transferred to the inner mitochondrial membrane to continue cardiolipin synthesis. Fourth, magnesium-dependent phosphatidate cytidylyltransferase catalyzes the conversion of PA into CDP-diacylglycerol. Fifth, CDP-diacylglycerol--glycerol-3-phosphate 3-phosphatidyltransferase synthesizes phosphatidylglycerophosphate (PGP). Sixth, phosphatidylglycerophosphatase and protein-tyrosine phosphatase dephosphorylates PGP to form phosphatidylglycerol (PG). Last, cardiolipin synthase catalyzes the synthesis of cardiolipin by transferring a phosphatidyl group from a second CDP-diacylglycerol to PG. It requires a divalent metal cation cofactor.

## References
PMID 15057822, PMID 22673903, PMID 15489334, PMID 15632090